# Cardiolipin Biosynthesis CL(i-16:0/a-17:0/20:0/i-21:0) (SMP0422713)

Organism: Mus musculus
Category: Metabolite Pathway / Metabolic

## Summary
Cardiolipin (CL) is an important component of the inner mitochondrial membrane where it constitutes about 20% of the total lipid composition. It is essential for the optimal function of numerous enzymes that are involved in mitochondrial energy metabolism (Wikipedia). Cardiolipin biosynthesis occurs mainly in the mitochondria, but there also exists an alternative synthesis route for CDP-diacylglycerol that takes place in the endoplasmic reticulum. This second route may supplement this pathway. All membrane-localized enzymes are coloured dark green in the image. First, dihydroxyacetone phosphate (or glycerone phosphate) from glycolysis is used by the cytosolic enzyme glycerol-3-phosphate dehydrogenase [NAD(+)] to synthesize sn-glycerol 3-phosphate. Second, the mitochondrial outer membrane enzyme glycerol-3-phosphate acyltransferase esterifies an acyl-group to the sn-1 position of sn-glycerol 3-phosphate to form 1-acyl-sn-glycerol 3-phosphate (lysophosphatidic acid or LPA). Third, the enzyme 1-acyl-sn-glycerol-3-phosphate acyltransferase converts LPA into phosphatidic acid (PA or 1,2-diacyl-sn-glycerol 3-phosphate) by esterifying an acyl-group to the sn-2 position of the glycerol backbone. PA is then transferred to the inner mitochondrial membrane to continue cardiolipin synthesis. Fourth, magnesium-dependent phosphatidate cytidylyltransferase catalyzes the conversion of PA into CDP-diacylglycerol. Fifth, CDP-diacylglycerol--glycerol-3-phosphate 3-phosphatidyltransferase synthesizes phosphatidylglycerophosphate (PGP). Sixth, phosphatidylglycerophosphatase and protein-tyrosine phosphatase dephosphorylates PGP to form phosphatidylglycerol (PG). Last, cardiolipin synthase catalyzes the synthesis of cardiolipin by transferring a phosphatidyl group from a second CDP-diacylglycerol to PG. It requires a divalent metal cation cofactor.

## References
PMID 3027100, PMID 3755721, PMID 3015943, PMID 1721057, PMID 16682971, PMID 16141072